One subsystem of Rhodosporidium toruloides-GEM_v1.3.0 (SysBioChalmers/MESBcourse), a genome-scale metabolic model of Rhodotorula toruloides NP11: 11 reactions and 6 genes.
The model file names no subsystems; reactions are grouped by the subsystem or pathway that their identifiers have in BiGG, VMH, KEGG or MetaCyc, so a group may be only a fragment of its pathway.

1. choline kinase, EC 2.7.1.32
   0.343323 prot_M7WMN2 + ATP + choline -> ADP + choline phosphate + H+  (cytoplasm)
   Genes: RHTO_05278
   Note: Included by getModelFromHomology

2. choline phosphate cytididyltransferase, EC 2.7.7.15
   0.373874 prot_M7WQS7 + choline phosphate + CTP + H+ -> CDP-choline + diphosphate  (cytoplasm)
   Genes: RHTO_03360
   Note: Included by getModelFromHomology

3. ethanolamine kinase, EC 2.7.1.32, 2.7.1.82
   0.48497 prot_M7WMN2 + ATP + ethanolamine -> ADP + H+ + O-phosphoethanolamine  (cytoplasm)
   Genes: RHTO_05278
   Note: Included by getModelFromHomology

4. phosphoethanolamine cytidyltransferase, EC 2.7.7.14
   0.373874 prot_M7WQS7 + CTP + H+ + O-phosphoethanolamine -> CDP-ethanolamine + diphosphate  (cytoplasm)
   Genes: RHTO_03360
   Note: Identified from homology, manual curation

5. glycerol-3-phosphate dehydrogenase (NAD), EC 1.1.1.8
   0.0274509 prot_M7WSY9 + dihydroxyacetone phosphate + H+ + NADH -> glycerol 3-phosphate + NAD  (cytoplasm)
   Genes: RHTO_02273
   Note: Included by getModelFromHomology

6. glycerol-3-phosphate dehydrogenase (NAD), EC 1.1.1.8
   0.0350926 prot_M7WXS9 + dihydroxyacetone phosphate + H+ + NADH -> glycerol 3-phosphate + NAD  (cytoplasm)
   Genes: RHTO_08013
   Note: Included by getModelFromHomology

7. glycerol-3-phosphate dehydrogenase (fad), EC 1.1.5.3
   0.790933 prot_M7XSX2 [cytoplasm] + FAD [mitochondrion] + glycerol 3-phosphate [mitochondrion] -> dihydroxyacetone phosphate [mitochondrion] + FADH2 [mitochondrion]
   Genes: RHTO_07665
   Note: Included by getModelFromHomology

8. glycerol-3-phosphate dehydrogenase (NAD), EC 1.1.1.8
   0.0274509 prot_M7WSY9 [cytoplasm] + dihydroxyacetone phosphate [mitochondrion] + H+ [mitochondrion] + NADH [mitochondrion] -> glycerol 3-phosphate [mitochondrion] + NAD [mitochondrion]
   Genes: RHTO_02273
   Note: Included by getModelFromHomology

9. glycerol-3-phosphate dehydrogenase (NAD), EC 1.1.1.8
   0.0350926 prot_M7WXS9 [cytoplasm] + dihydroxyacetone phosphate [mitochondrion] + H+ [mitochondrion] + NADH [mitochondrion] -> glycerol 3-phosphate [mitochondrion] + NAD [mitochondrion]
   Genes: RHTO_08013
   Note: Included by getModelFromHomology

10. CTP:phosphatidate cytidyltransferase, EC 2.7.7.41
   1.80764 prot_M7XE45 [cytoplasm] + CTP [mitochondrion] + phosphatidate [mitochondrion] -> diphosphate [mitochondrion] + H+ [mitochondrion] + CDP-diacylglycerol [mitochondrion]
   Genes: RHTO_06426
   Note: Included by getModelFromHomology

11. CTP:phosphatidate cytidyltransferase (reversible), EC 2.7.7.41
   1.80764 prot_M7XE45 [cytoplasm] + diphosphate [mitochondrion] + H+ [mitochondrion] + CDP-diacylglycerol [mitochondrion] -> CTP [mitochondrion] + phosphatidate [mitochondrion]
   Genes: RHTO_06426
   Note: Included by getModelFromHomology

Subsystem: Glycerophospholipid metabolism